1167 (emmaatlls/git_repository_emma): Xenobiotic tolerance
Organism: an organism or community that the file does not name
11 reactions and 7 genes.
The model file names no subsystems; reactions are grouped by the subsystem or pathway that their identifiers have in BiGG, VMH, KEGG or MetaCyc, so a group may be only a fragment of its pathway.

- H+ + 2 NADPH + 2 4 6 Trinitrotoluene → 4 Hydroxylamino 2 6 dinitrotoluene + H2O + 2 NADP+ in the cytosol. TNT nitroreductase 4 Hydroxylamino 2 6 dinitrotoluene, encoded by BDLOJB_00229 or BDLOJB_02657 or BDLOJB_04617 or BDLOJB_04716.
- 4 Hydroxylamino 2 6 dinitrotoluene + 2 4 6 trinitrotoluene Meisenheimer dihydride complex → N N bis 3 5 dinitrotolyl amine + H2O + Nitrite in the cytosol. 2 4 6 dinitrotoluene meisenheimer dihydrideTNT derived hydroxylamines condensation, spontaneous (no gene).
- N N bis 3 5 dinitrotolyl amine [cytosol] + H+ [periplasm] → N N bis 3 5 dinitrotolyl amine [extracellular space] + H+ [cytosol]. N N bis 3 5 dinitrotolyl  amine extrusion pump, encoded by BDLOJB_00557 and BDLOJB_02410.
- H+ + 2 NADH + 2 4 6 Trinitrotoluene → 4 Hydroxylamino 2 6 dinitrotoluene + H2O + 2 NAD+ in the cytosol. TNT nitroreductase 4 Hydroxylamino 2 6 dinitrotoluene, encoded by BDLOJB_04617 or BDLOJB_04838.
- H+ + 2 NADPH + 2 4 6 Trinitrotoluene → 2 Hydroxylamino 4 6 dinitrotoluene + H2O + 2 NADP+ in the cytosol. TNT nitroreductase 2 Hydroxylamino 4 6 dinitrotoluene, encoded by BDLOJB_00229 or BDLOJB_02657 or BDLOJB_04617 or BDLOJB_04716.
- 2 Hydroxylamino 4 6 dinitrotoluene + 2 4 6 trinitrotoluene Meisenheimer dihydride complex → N 2 methyl 3 5 dinitrophenyl 4 methyl 3 5 dinitroaniline + H2O + Nitrite in the cytosol. 2 4 6 dinitrotoluene meisenheimer dihydrideTNT derived hydroxylamines condensation, spontaneous (no gene).
- N 2 methyl 3 5 dinitrophenyl 4 methyl 3 5 dinitroaniline [cytosol] + H+ [periplasm] → N 2 methyl 3 5 dinitrophenyl 4 methyl 3 5 dinitroaniline [extracellular space] + H+ [cytosol]. N  2 methyl 3 5 dinitrophenyl  4 methyl 3 5 dinitroaniline extrusion pump, encoded by BDLOJB_00557 and BDLOJB_02410.
- H+ + 2 NADH + 2 4 6 Trinitrotoluene → 2 Hydroxylamino 4 6 dinitrotoluene + H2O + 2 NAD+ in the cytosol. TNT nitroreductase 2 Hydroxylamino 4 6 dinitrotoluene, encoded by BDLOJB_04617.
- H+ + NADPH + 2 2 4 6 Trinitrotoluene → NADP+ + 2 2 4 6 Trinitrotoluene Meisenheimer monohydride complex in the cytosol. TNT nitroreductase Meisenheimer monohydride complex forming, encoded by BDLOJB_04716.
- H+ + NADPH + 2 2 4 6 Trinitrotoluene Meisenheimer monohydride complex → NADP+ + 2 2 4 6 trinitrotoluene Meisenheimer dihydride complex in the cytosol. TNT nitroreductase Meisenheimer dihydride complex forming, encoded by BDLOJB_04716.
- H+ [periplasm] + 2 4 6 Trinitrotoluene [cytosol] → H+ [cytosol] + 2 4 6 Trinitrotoluene [extracellular space]. 2 4 6 trinitrotoluene extrusion pump, encoded by BDLOJB_00557 and BDLOJB_02410.

Genes: BDLOJB_00557, BDLOJB_02410, BDLOJB_00229, BDLOJB_02657, BDLOJB_04617, BDLOJB_04716, BDLOJB_04838